One subsystem of 1340842.3 (emmamglass/PATHGENN), a genome-scale metabolic model of Campylobacter jejuni subsp. jejuni str. RM3420: 16 reactions and 20 genes.
The model file names no subsystems; reactions are grouped by the subsystem or pathway that their identifiers have in BiGG, VMH, KEGG or MetaCyc, so a group may be only a fragment of its pathway.
Gene identifiers with a prefix, such as cjj:CJJ81176_0185, appear to be sequence matches in KEGG and can belong to other species.

1. Homoserine Dehydrogenase, EC 1.1.1.3
   L-Homoserine + NAD ⇌ NADH + H+ + L-Aspartate4-semialdehyde  (cytosol)
   Genes: cjj:CJJ81176_0185

2. Aspartate-Semialdehyde Dehydrogenase, EC 1.2.1.11
   NADPH + 4-Phospho-L-aspartate + H+ ⇌ NADP + L-Aspartate4-semialdehyde + Phosphate  (cytosol)
   Genes: kci:CKCE_0405 or cjj:CJJ81176_1042

3. Homoserine Dehydrogenase, EC 1.1.1.3
   NADP + L-Homoserine ⇌ NADPH + H+ + L-Aspartate4-semialdehyde  (cytosol)
   Genes: cjj:CJJ81176_0185

4. L-O-Phosphoserine phosphohydrolase, EC 3.1.3.3
   phosphoserine + H2O → Phosphate + L-Serine  (cytosol)
   Genes: cjj:CJJ81176_0308 or taci:TDSAC_0512

5. L-Serine Ammonia-Lyase, EC 4.2.1.13, 4.3.1.17, 4.3.1.19
   L-Serine → NH3 + Pyruvate  (cytosol)
   Genes: cjj:CJJ81176_1615 or cjj:CJJ81176_0845 or cha:CHAB381_1373

6. 5,10-Methylenetetrahydrofolate:glycine hydroxymethyltransferase, EC 2.1.2.1
   Tetrahydrofolate + L-Serine ⇌ Glycine + 5-10-Methylenetetrahydrofolate + H2O  (cytosol)
   Genes: cjn:ICDCCJ07001_366

7. Cdp-Diacylglycerol:L-Serine 3-Phosphatidyltransferase, EC 2.7.8.8
   L-Serine + CDP-diacylglycerol ⇌ CMP + H+ + ps_BS  (cytosol)
   Genes: cjj:CJJ81176_1132

8. Tryptophan Synthase, EC 4.2.1.20
   L-Serine + Indoleglycerol phosphate ⇌ H2O + L-Tryptophan + Glyceraldehyde3-phosphate  (cytosol)
   Genes: cjp:A911_01690 or cjq:UC78_0336

9. D-Glycerate Dehydrogenase, EC 1.1.1.26, 1.1.1.29, 1.1.1.81
   Glycerate + NAD ⇌ Hydroxypyruvate + NADH + H+  (cytosol)
   Genes: cjj:CJJ81176_0397

10. Phosphoglycerate Dehydrogenase, EC 1.1.1.95
   3-Phosphoglycerate + NAD ⇌ 3-Phosphonooxypyruvate + NADH + H+  (cytosol)
   Genes: cje:Cj0891c

11. 3Php Transaminase, EC 2.6.1.52
   2-Oxoglutarate + phosphoserine ⇌ L-Glutamate + 3-Phosphonooxypyruvate  (cytosol)
   Genes: cjer:H730_02180

12. Aspartate Kinase, EC 2.7.2.4
   ATP + L-Aspartate ⇌ ADP + 4-Phospho-L-aspartate  (cytosol)
   Genes: cjj:CJJ81176_0610

13. Creatine amidinohydrolase, EC 3.5.3.3
   Creatine + H2O → Urea + Sarcosine  (cytosol)
   Genes: mamo:A6B35_32655 or tpro:Ga0080559_TMP2015

14. ATP:L-homoserine O-phosphotransferase, EC 2.7.1.39
   ATP + L-Homoserine → O-Phospho-L-homoserine + ADP + H+  (cytosol)
   Genes: cjj:CJJ81176_0169

15. O-Phospho-L-homoserine phospho-lyase (adding water), EC 4.2.3.1, 4.2.99.2
   H2O + O-Phospho-L-homoserine → Phosphate + L-Threonine  (cytosol)
   Genes: cje:Cj0812

16. L-serine dehydratase, EC 4.3.1.19
   L-Threonine → NH3 + 2-Oxobutyrate  (cytosol)
   Genes: cjj:CJJ81176_0845 or cha:CHAB381_1373

Genes: kci:CKCE_0405, cjj:CJJ81176_1042, cjj:CJJ81176_0185, cjj:CJJ81176_1615, cjj:CJJ81176_0845, cha:CHAB381_1373, cjn:ICDCCJ07001_366, cjj:CJJ81176_0308, taci:TDSAC_0512, cjj:CJJ81176_0397, cje:Cj0891c, cjj:CJJ81176_0610, cjer:H730_02180, mamo:A6B35_32655, tpro:Ga0080559_TMP2015, cjj:CJJ81176_1132, cjj:CJJ81176_0169, cje:Cj0812, cjp:A911_01690, cjq:UC78_0336

Subsystem: Glycine, serine and threonine metabolism